One subsystem of UTI89 (PaulineGHG/aucomana), a genome-scale metabolic model of an organism or community that the file does not name: 4 reactions and 6 genes.

reaction | equation | compartment | EC | gene rule | PMID
2,5-diketo-D-gluconic acid reductase B | 2-keto-D-gluconate + NADP+ <=> H+ + NADPH + 2,5-didehydro-D-gluconate | cytosol | - | (UTI89_C0226) or (UTI89_C3432) or (UTI89_C0323) or (UTI89_C0320) | -
bifunctional beta-keto ester reductase/2,5-diketo-D-gluconate reductase A | 2,5-didehydro-D-gluconate + NADPH + H+ => 2-keto-L-gulonate + NADP+ | cytosol | - | (UTI89_C0226) or (UTI89_C3432) | -
D-Glucono-1,5-lactone lactonohydrolase | D-glucono-1,5-lactone + H2O => H+ + D-gluconate | cytosol | - | - | -
glucose dehydrogenase | a ubiquinone [cytosol] + D-glucopyranose [extracellular] => an ubiquinol [cytosol] + D-glucono-1,5-lactone [extracellular] | several | - | (UTI89_C0840) or (UTI89_C0137) | -

Genes: UTI89_C0226, UTI89_C3432, UTI89_C0323, UTI89_C0320, UTI89_C0840, UTI89_C0137

Subsystem: L-ascorbate biosynthesis VI (engineered pathway)